Mismatch repair - Pseudomonas aeruginosa B18
KEGG pathway sech03430
Organism: Pseudomonas aeruginosa B18 (Prokaryotes > Bacteria > other Gammaproteobacteria > Pseudomonas)
The steps and any description are KEGG's general ones. This genome's genes are matched to them by orthology.
Class: Genetic Information Processing > Replication and repair

DNA mismatch repair (MMR) is a highly conserved biological pathway that plays a key role in maintaining genomic stability. MMR corrects DNA mismatches generated during DNA replication, thereby preventing mutations from becoming permanent in dividing cells. MMR also suppresses homologous recombination and was recently shown to play a role in DNA damage signaling. Defects in MMR are associated with genome-wide instability, predisposition to certain types of cancer including HNPCC, resistance to certain chemotherapeutic agents, and abnormalities in meiosis and sterility in mammalian systems. The Escherichia coli MMR pathway has been extensively studied and is well characterized. In E. coli, the mismatch-activated MutS-MutL-ATP complex licenses MutH to incise the nearest unmethylated GATC sequence. UvrD and an exonuclease generate a gap. This gap is filled by pol III and DNA ligase. The GATC sites are then methylated by Dam. Several human MMR proteins have been identified based on their homology to E. coli MMR proteins. These include human homologs of MutS and MutL. Although E. coli MutS and MutL proteins are homodimers, human MutS and MutL homologs are heterodimers. The role of hemimethylated dGATC sites as a signal for strand discrimination is not conserved from E. coli to human. Human MMR is presumed to be nick-directed in vivo, and is thought to discriminate daughter and template strands using a strand-specific nick.

Genes:
* B18_14780: exodeoxyribonuclease I [K01141; EC 3.1.11.1]
* B18_19420: DNA ligase (NAD+) [K01972; EC 6.5.1.2]
* B18_01185: DNA polymerase III subunit alpha [K02337; EC 2.7.7.7]
* B18_07900: DNA polymerase III subunit beta [K02338; EC 2.7.7.7]
* B18_02205: DNA polymerase III subunit chi [K02339; EC 2.7.7.7]
* B18_02990: DNA polymerase III subunit delta [K02340; EC 2.7.7.7]
* B18_27775: DNA polymerase III subunit delta' [K02341; EC 2.7.7.7]
* B18_20945: DNA polymerase III subunit epsilon [K02342; EC 2.7.7.7]
* B18_29135: DNA polymerase III subunit epsilon [K02342; EC 2.7.7.7]
* B18_19435: DNA polymerase III subunit gamma/tau [K02343; EC 2.7.7.7]
* B18_04305: single-strand DNA-binding protein [K03111]
* B18_01085: DNA mismatch repair protein MutS [K03555]
* B18_11115: DNA mismatch repair protein MutL [K03572]
* B18_01895: exodeoxyribonuclease VII large subunit [K03601; EC 3.1.11.6]
* B18_03315: exodeoxyribonuclease VII small subunit [K03602; EC 3.1.11.6]
* B18_08540: DNA helicase II / ATP-dependent DNA helicase PcrA [K03657; EC 5.6.2.4]
* B18_01605: single-stranded-DNA-specific exonuclease [K07462; EC 3.1.-.-]
